762211.0 (lanl/friendlyNets): Lysine biosynthesis
Organism: Bifidobacterium stellenboschense
12 reactions and 9 genes.
The model file names no subsystems; reactions are grouped by the subsystem or pathway that their identifiers have in BiGG, VMH, KEGG or MetaCyc, so a group may be only a fragment of its pathway.

reaction | equation | compartment | EC | gene rule | PMID
N-Succinyl-L-2,6-diaminoheptanedioate:2-oxoglutarate amino-transferase | N-Succinyl-L-2,6-diaminopimelate + 2-Oxoglutarate <=> N-Succinyl-L-2-amino-6-oxopimelate + L-Glutamate | cytosol | 2.6.1.17 | KFI98617.1 | -
N-Succinyl-LL-2,6-diaminoheptanedioate amidohydrolase | H2O + N-Succinyl-L-2,6-diaminopimelate <=> Succinate + LL-2,6-Diaminopimelate | cytosol | 3.5.1.18 | KFI98703.1 or KFJ00892.1 | -
LL-2,6-Diaminoheptanedioate 2-epimerase | LL-2,6-Diaminopimelate <=> meso-2,6-Diaminopimelate | cytosol | 5.1.1.7 | KFI94331.1 | -
meso-2,6-diaminoheptanedioate carboxy-lyase (L-lysine-forming) | H+ + meso-2,6-Diaminopimelate => CO2 + L-Lysine | cytosol | 4.1.1.20 | KFI98688.1 | -
UDP-N-acetylmuramoyl-L-alanyl-D-glutamate:(L)-meso-2,6-diaminoheptanedioate gamma-ligase (ADP-forming) | ATP + meso-2,6-Diaminopimelate + UDP-N-acetylmuramoyl-L-alanyl-D-glutamate => ADP + Phosphate + H+ + UDP-N-acetylmuramoyl-L-alanyl-D-gamma-glutamyl-meso-2-6-diaminopimelate | cytosol | 6.3.2.13 | - | -
UDP-N-acetylmuramoyl-L-alanyl-D-glutamyl-meso-2,6-diaminoheptanedioate:D-alanyl-D-alanine ligase(ADP-forming) | UDP-N-acetylmuramoyl-L-alanyl-D-gamma-glutamyl-meso-2-6-diaminopimelate + ATP + Ala-Ala => ADP + Phosphate + H+ + UDP-N-acetylmuramoyl-L-alanyl-D-glutamyl-6-carboxy-L-lysyl-D-alanyl- D-alanine | cytosol | 6.3.2.10, 6.3.2.15 | KFI97874.1 | -
L-aspartate-4-semialdehyde hydro-lyase [adding pyruvate and cyclizing; (2S,4S)-4-hydroxy-2,3,4,5-tetrahydrodipicolinate-forming] | Pyruvate + L-Aspartate4-semialdehyde <=> (2S,4S)-4-Hydroxy-2,3,4,5-tetrahydrodipicolinate + H2O + H+ | cytosol | 4.3.3.7 | KFI96113.1 | -
2,3,4,5-tetrahydrodipicolinate:NADP+ 4-oxidoreductase | H2O + NADP + tetrahydrodipicolinate <=> NADPH + H+ + (2S,4S)-4-Hydroxy-2,3,4,5-tetrahydrodipicolinate | cytosol | - | KFI96112.1 | -
2,3,4,5-tetrahydrodipicolinate:NAD+ 4-oxidoreductase | H2O + NAD + tetrahydrodipicolinate <=> NADH + H+ + (2S,4S)-4-Hydroxy-2,3,4,5-tetrahydrodipicolinate | cytosol | 1.17.1.8 | KFI96112.1 | -
rxn03012 | L-2-Amino-6-oxopimelate => H2O + H+ + tetrahydrodipicolinate | cytosol | 3.5.99.- | - | -
Succinyl-CoA:2,3,4,5-tetrahydropyridine-2,6-dicarboxylate N-succinyltransferase | tetrahydrodipicolinate + H2O + Succinyl-CoA => CoA + N-Succinyl-L-2-amino-6-oxopimelate | cytosol | 2.3.1.117 | KFJ00074.1 | -
2,3,4,5-Tetrahydrodipicolinate:NADP+ oxidoreductase | NADP + tetrahydrodipicolinate <=> NADPH + H+ + Dihydrodipicolinate | cytosol | 1.3.1.26 | KFI96112.1 | -